One subsystem of Diaphorobacter-nitroreducens (paromita98/RECONSTRUCTION-OF-GENOME-SCALE-METABOLIC-MODEL), a genome-scale metabolic model of Diaphorobacter nitroreducens: 14 reactions and 3 genes.

1. ATP:2'-deoxy-5-hydroxymethylcytidine-5'-diphosphate phosphotransferase, EC 2.7.4.6
   ATP + 2'-Deoxy-5-hydroxymethylcytidine-5'-diphosphate ⇌ ADP + 2'-Deoxy-5-hydroxymethylcytidine-5'-triphosphate  (cytosol)
   Genes: NZ_CP016278_1_2048995_2048573

2. ATP:UDP phosphotransferase, EC 2.7.4.6
   ATP + UDP ⇌ ADP + UTP  (cytosol)
   Genes: NZ_CP016278_1_2048995_2048573

3. ATP:GDP phosphotransferase, EC 2.7.4.6
   ATP + GDP ⇌ ADP + GTP  (cytosol)
   Genes: NZ_CP016278_1_2048995_2048573

4. ATP:nucleoside-diphosphate phosphotransferase, EC 2.7.4.6
   ATP + NDP ⇌ ADP + NTP  (cytosol)
   Genes: NZ_CP016278_1_2048995_2048573

5. ATP:CMP phosphotransferase, EC 2.7.4.22, 2.7.4.14, 2.7.4.5
   H+ + ATP + CMP → ADP + CDP  (cytosol)
   Genes: NZ_CP016278_1_1551333_1551974 or NZ_CP016278_1_1678827_1678111

6. ATP:CDP phosphotransferase, EC 2.7.4.6
   ATP + CDP ⇌ ADP + CTP  (cytosol)
   Genes: NZ_CP016278_1_2048995_2048573

7. ATP:IDP phosphotransferase, EC 2.7.4.6
   ATP + IDP ⇌ ADP + ITP  (cytosol)
   Genes: NZ_CP016278_1_2048995_2048573

8. ATP:dADP phosphotransferase, EC 2.7.4.6
   ATP + dADP ⇌ ADP + dATP  (cytosol)
   Genes: NZ_CP016278_1_2048995_2048573

9. ATP:dCMP phosphotransferase, EC 2.7.4.22, 2.7.4.14, 2.7.4.5
   H+ + ATP + dCMP ⇌ ADP + dCDP  (cytosol)
   Genes: NZ_CP016278_1_1551333_1551974 or NZ_CP016278_1_1678827_1678111

10. ATP:dCDP phosphotransferase, EC 2.7.4.6
   ATP + dCDP ⇌ ADP + dCTP  (cytosol)
   Genes: NZ_CP016278_1_2048995_2048573

11. ATP:dGDP phosphotransferase, EC 2.7.4.6
   ATP + dGDP ⇌ ADP + dGTP  (cytosol)
   Genes: NZ_CP016278_1_2048995_2048573

12. ATP:dTDP phosphotransferase, EC 2.7.4.6
   ATP + dTDP ⇌ ADP + TTP  (cytosol)
   Genes: NZ_CP016278_1_2048995_2048573

13. ATP:dUDP phosphotransferase, EC 2.7.4.6
   ATP + dUDP ⇌ ADP + dUTP  (cytosol)
   Genes: NZ_CP016278_1_2048995_2048573

14. ATP:dIDP phosphotransferase, EC 2.7.4.6
   ATP + dIDP ⇌ ADP + dITP  (cytosol)
   Genes: NZ_CP016278_1_2048995_2048573

Subsystem: CMP phosphorylation